Pathway: beta-Lactam resistance - Aminobacter sp. NyZ550
KEGG pathway amio01501
Organism: Aminobacter sp. NyZ550 (Prokaryotes > Bacteria > Alphaproteobacteria > Aminobacter)
Derived from the reference map by orthology, which does not show that the pathway is active here.
Only part of this genome's gene assignments is listed here.
Class: Human Diseases > Drug resistance: antimicrobial

The beta-lactam antibiotics are the most widely used group of antibiotics, which exert their effect by interfering with the structural crosslinking of peptidoglycans in bacterial cell walls. Over the past decades, a rapid increase in the number of beta-lactam-resistant clinical isolates is observed. Bacterial resistance to beta-lactam antibiotics can be achieved by any of the following strategies: producing inactivating enzymes called beta-lactamases, altering the beta-lactam targets of penicillin-binding proteins (PBPs), reducing transport of beta-lactams into the periplasmic space via changes in porins, and using the mechanisms for exclusion of beta-lactams by way of efflux pumps. Resistance may result from intrinsic properties of organisms, through gene mutations, and through plasmid- and transposon-specified genes.

Interactions and regulation (reference wiring, genes placed by orthology):
* beta-Lactam antibiotics inhibits N7E70_023375 [mrcA].

Genes:
* N7E70_023375: PBP1A family penicillin-binding protein [K05366; EC 2.4.99.28, 3.4.16.4]
